A KEGG organism pathway
Organism: Erwinia rhapontici (Prokaryotes > Bacteria > Enterobacteria > Erwinia)
Projected from a reference pathway through KEGG orthologs, so not all of it need apply to this organism.

Reaction sequence 1:
1) D-Fructose 6-phosphate => D-Glucosamine 6-phosphate. L-Glutamine + D-Fructose 6-phosphate <=> L-Glutamate + D-Glucosamine 6-phosphate (R00768, EC 2.6.1.16). Catalysed by glutamine---fructose-6-phosphate transaminase (isomerizing): glmS (LJN55_23285).
2) D-Glucosamine 6-phosphate => alpha-D-Glucosamine 1-phosphate. alpha-D-Glucosamine 1-phosphate <=> D-Glucosamine 6-phosphate (R02060, EC 5.4.2.10). Catalysed by phosphoglucosamine mutase: glmM (LJN55_02695).
3) alpha-D-Glucosamine 1-phosphate => N-Acetyl-alpha-D-glucosamine 1-phosphate. Acetyl-CoA + alpha-D-Glucosamine 1-phosphate <=> CoA + N-Acetyl-alpha-D-glucosamine 1-phosphate (R05332, EC 2.3.1.157). Catalysed by bifunctional UDP-N-acetylglucosamine pyrophosphorylase / glucosamine-1-phosphate N-acetyltransferase: glmU (LJN55_23280).
4) N-Acetyl-alpha-D-glucosamine 1-phosphate => UDP-N-acetyl-alpha-D-glucosamine. UTP + N-Acetyl-alpha-D-glucosamine 1-phosphate <=> Diphosphate + UDP-N-acetyl-alpha-D-glucosamine (R00416, EC 2.7.7.23). Catalysed by bifunctional UDP-N-acetylglucosamine pyrophosphorylase / glucosamine-1-phosphate N-acetyltransferase: glmU.
5) UDP-N-acetyl-alpha-D-glucosamine => UDP-N-acetyl-3-(1-carboxyvinyl)-D-glucosamine. Phosphoenolpyruvate + UDP-N-acetyl-alpha-D-glucosamine <=> UDP-N-acetyl-3-(1-carboxyvinyl)-D-glucosamine + Orthophosphate (R00660, EC 2.5.1.7). Catalysed by UDP-N-acetylglucosamine 1-carboxyvinyltransferase: murA (LJN55_02595).
6) UDP-N-acetyl-3-(1-carboxyvinyl)-D-glucosamine => UDP-N-acetylmuramate. UDP-N-acetylmuramate + NAD+ <=> UDP-N-acetyl-3-(1-carboxyvinyl)-D-glucosamine + NADH + H+ (R03191, EC 1.3.1.98). Catalysed by UDP-N-acetylmuramate dehydrogenase: murB (LJN55_21800). Alternatively: UDP-N-acetylmuramate + NADP+ <=> UDP-N-acetyl-3-(1-carboxyvinyl)-D-glucosamine + NADPH + H+ (R03192, EC 1.3.1.98). Catalysed by UDP-N-acetylmuramate dehydrogenase: murB.

Reaction sequence 2:
1) Sedoheptulose 7-phosphate <=> D-glycero-beta-D-manno-Heptose 7-phosphate (R05645, EC 5.3.1.28). Catalysed by D-sedoheptulose 7-phosphate isomerase: lpcA (LJN55_04525).
2) D-glycero-beta-D-manno-Heptose 7-phosphate => D-glycero-beta-D-manno-Heptose 1,7-bisphosphate. ATP + D-glycero-beta-D-manno-Heptose 7-phosphate <=> ADP + D-glycero-beta-D-manno-Heptose 1,7-bisphosphate (R05646, EC 2.7.1.167). Catalysed by D-beta-D-heptose 7-phosphate kinase / D-beta-D-heptose 1-phosphate adenosyltransferase: hldE (LJN55_03175).
3) D-glycero-beta-D-manno-Heptose 1,7-bisphosphate => D-glycero-beta-D-manno-Heptose 1-phosphate. D-glycero-beta-D-manno-Heptose 1,7-bisphosphate + H2O <=> D-glycero-beta-D-manno-Heptose 1-phosphate + Orthophosphate (R05647, EC 3.1.3.82). Catalysed by D-glycero-D-manno-heptose 1,7-bisphosphate phosphatase: gmhB (LJN55_18695).
4) D-glycero-beta-D-manno-Heptose 1-phosphate => ADP-D-glycero-beta-D-manno-heptose. ATP + D-glycero-beta-D-manno-Heptose 1-phosphate <=> Diphosphate + ADP-D-glycero-beta-D-manno-heptose (R05644, EC 2.7.7.70). Catalysed by D-beta-D-heptose 7-phosphate kinase / D-beta-D-heptose 1-phosphate adenosyltransferase: hldE.
5) ADP-D-glycero-beta-D-manno-heptose <=> ADP-L-glycero-beta-D-manno-heptose (R05176, EC 5.1.3.20). Catalysed by ADP-L-glycero-D-manno-heptose 6-epimerase: rfaD (LJN55_22820).

Reaction sequence 3:
1) D-Ribulose 5-phosphate => D-Arabinose 5-phosphate. D-Arabinose 5-phosphate <=> D-Ribulose 5-phosphate (R01530, EC 5.3.1.13). Catalysed by arabinose-5-phosphate isomerase: kdsD (LJN55_02555).
2) D-Arabinose 5-phosphate => 3-Deoxy-D-manno-octulosonate 8-phosphate. 3-Deoxy-D-manno-octulosonate 8-phosphate + Orthophosphate <=> Phosphoenolpyruvate + D-Arabinose 5-phosphate + H2O (R03254, EC 2.5.1.55). Catalysed by 2-dehydro-3-deoxyphosphooctonate aldolase (KDO 8-P synthase): kdsA (LJN55_10075).
3) 3-Deoxy-D-manno-octulosonate 8-phosphate => 3-Deoxy-D-manno-octulosonate. 3-Deoxy-D-manno-octulosonate 8-phosphate + H2O <=> 3-Deoxy-D-manno-octulosonate + Orthophosphate (R03350, EC 3.1.3.45). Catalysed by 3-deoxy-D-manno-octulosonate 8-phosphate phosphatase (KDO 8-P phosphatase): kdsC (LJN55_02550).
4) 3-Deoxy-D-manno-octulosonate => CMP-3-deoxy-D-manno-octulosonate. CTP + 3-Deoxy-D-manno-octulosonate <=> Diphosphate + CMP-3-deoxy-D-manno-octulosonate (R03351, EC 2.7.7.38). Catalysed by 3-deoxy-manno-octulosonate cytidylyltransferase (CMP-KDO synthetase): kdsB (LJN55_07535).

Reaction sequence 4 (genes listed for only part of it):
1) UDP-glucose => UDP-glucuronate. UDP-glucose + H2O + 2 NAD+ <=> UDP-glucuronate + 2 NADH + 2 H+ (R00286, EC 1.1.1.22). Catalysed by UDPglucose 6-dehydrogenase: LJN55_12875.
2) UDP-glucuronate => UDP-L-Ara4O. UDP-glucuronate + NAD+ <=> UDP-L-Ara4O + CO2 + NADH + H+ (R07658, EC 1.1.1.305). Catalysed by UDP-4-amino-4-deoxy-L-arabinose formyltransferase / UDP-glucuronic acid dehydrogenase (UDP-4-keto-hexauronic acid decarboxylating): arnA (LJN55_05940).
3) UDP-L-Ara4O => UDP-L-Ara4N. UDP-L-Ara4O + L-Glutamate <=> UDP-L-Ara4N + 2-Oxoglutarate (R07659, EC 2.6.1.87). Catalysed by UDP-4-amino-4-deoxy-L-arabinose-oxoglutarate aminotransferase: arnB (LJN55_05930).
4) UDP-L-Ara4N => UDP-L-Ara4FN. 10-Formyltetrahydrofolate + UDP-L-Ara4N <=> Tetrahydrofolate + UDP-L-Ara4FN (R07660, EC 2.1.2.13). Catalysed by UDP-4-amino-4-deoxy-L-arabinose formyltransferase / UDP-glucuronic acid dehydrogenase (UDP-4-keto-hexauronic acid decarboxylating): arnA.
5) UDP-L-Ara4FN => Undecaprenyl phosphate alpha-L-Ara4FN. UDP-L-Ara4FN + di-trans,poly-cis-Undecaprenyl phosphate <=> Undecaprenyl phosphate alpha-L-Ara4FN + UDP (R07661, EC 2.4.2.53). Catalysed by undecaprenyl-phosphate 4-deoxy-4-formamido-L-arabinose transferase: arnC (LJN55_05935).
6) Undecaprenyl phosphate alpha-L-Ara4FN => Undecaprenyl phosphate alpha-L-Ara4N. Reaction R07662. No gene is listed for this step.

Reaction sequence 5:
1) D-Glucose 1-phosphate => dTDP-glucose. dTTP + D-Glucose 1-phosphate <=> Diphosphate + dTDP-glucose (R02328, EC 2.7.7.24). Catalysed by glucose-1-phosphate thymidylyltransferase: rfbA (LJN55_15170).
2) dTDP-glucose => dTDP-4-oxo-6-deoxy-D-glucose. dTDP-glucose <=> dTDP-4-oxo-6-deoxy-D-glucose + H2O (R06513, EC 4.2.1.46). Catalysed by dTDP-glucose 4,6-dehydratase: rfbB (LJN55_15180).
3) dTDP-4-oxo-6-deoxy-D-glucose <=> dTDP-4-dehydro-beta-L-rhamnose (R06514, EC 5.1.3.13). Catalysed by dTDP-4-dehydrorhamnose 3,5-epimerase: rfbC (LJN55_15165).
4) dTDP-4-dehydro-beta-L-rhamnose => dTDP-L-rhamnose. dTDP-L-rhamnose + NADP+ <=> dTDP-4-dehydro-beta-L-rhamnose + NADPH + H+ (R02777, EC 1.1.1.133). Catalysed by dTDP-4-dehydrorhamnose reductase: rfbD (LJN55_15175).

Reaction sequence 6:
1) D-Glucose 1-phosphate => dTDP-glucose. Reaction R02328 (rfbA), as in step 1 of reaction sequence 5.
2) dTDP-glucose => dTDP-4-oxo-6-deoxy-D-glucose. Reaction R06513 (rfbB), as in step 2 of reaction sequence 5.
3) dTDP-4-oxo-6-deoxy-D-glucose => dTDP-4-amino-4,6-dideoxy-D-galactose. dTDP-4-amino-4,6-dideoxy-D-galactose + 2-Oxoglutarate <=> dTDP-4-oxo-6-deoxy-D-glucose + L-Glutamate (R04438, EC 2.6.1.59). Catalysed by dTDP-4-amino-4,6-dideoxygalactose transaminase: rffA (LJN55_22145).
4) dTDP-4-amino-4,6-dideoxy-D-galactose => dTDP-4-acetamido-4,6-dideoxy-alpha-D-galactose. Acetyl-CoA + dTDP-4-amino-4,6-dideoxy-D-galactose <=> CoA + dTDP-4-acetamido-4,6-dideoxy-alpha-D-galactose (R10142, EC 2.3.1.210). Catalysed by dTDP-4-amino-4,6-dideoxy-D-galactose acyltransferase: rffC (LJN55_22150).

Reaction sequence 7:
1) alpha-D-Glucose => alpha-D-Glucose 6-phosphate. ATP + alpha-D-Glucose <=> ADP + alpha-D-Glucose 6-phosphate (R01786, EC 2.7.1.2). Catalysed by glucokinase: glk (LJN55_16730).
2) alpha-D-Glucose 6-phosphate => D-Glucose 1-phosphate. D-Glucose 1-phosphate <=> alpha-D-Glucose 6-phosphate (R00959, EC 5.4.2.2). Catalysed by phosphoglucomutase: pgm (LJN55_06305).
3) D-Glucose 1-phosphate => UDP-glucose. UTP + D-Glucose 1-phosphate <=> Diphosphate + UDP-glucose (R00289, EC 2.7.7.9). Catalysed by UTP--glucose-1-phosphate uridylyltransferase: galU (LJN55_12880), galF (LJN55_15190).

Reaction sequence 8:
1) alpha-D-Galactose => alpha-D-Galactose 1-phosphate. ATP + alpha-D-Galactose <=> ADP + alpha-D-Galactose 1-phosphate (R01092, EC 2.7.1.6). Catalysed by galactokinase: galK (LJN55_06585).
2) alpha-D-Galactose 1-phosphate => UDP-alpha-D-galactose. UDP-glucose + alpha-D-Galactose 1-phosphate <=> D-Glucose 1-phosphate + UDP-alpha-D-galactose (R00955, EC 2.7.7.12). Catalysed by UDPglucose--hexose-1-phosphate uridylyltransferase: galT (LJN55_06590).

Reaction sequence 9:
1) UDP-N-acetyl-alpha-D-glucosamine <=> UDP-N-acetyl-D-mannosamine (R00420, EC 5.1.3.14). Catalysed by UDP-N-acetylglucosamine 2-epimerase (non-hydrolysing): wecB (LJN55_22160).
2) UDP-N-acetyl-D-mannosamine => UDP-N-acetyl-D-mannosaminouronate. UDP-N-acetyl-D-mannosamine + 2 NAD+ + H2O <=> UDP-N-acetyl-D-mannosaminouronate + 2 NADH + 2 H+ (R03317, EC 1.1.1.336). Catalysed by UDP-N-acetyl-D-mannosaminuronic acid dehydrogenase: wecC (LJN55_22155).

Reaction sequence 10 (genes listed for only part of it):
1) Sedoheptulose 7-phosphate <=> D-glycero-alpha-D-manno-Heptose 7-phosphate (R09769, EC 5.3.1.28). Catalysed by D-sedoheptulose 7-phosphate isomerase: lpcA.
2) D-glycero-alpha-D-manno-Heptose 7-phosphate => D-glycero-alpha-D-manno-Heptose 1,7-bisphosphate. Reaction R09770. No gene is listed for this step.
3) D-glycero-alpha-D-manno-Heptose 1,7-bisphosphate => D-glycero-alpha-D-manno-Heptose 1-phosphate. D-glycero-alpha-D-manno-Heptose 1,7-bisphosphate + H2O <=> D-glycero-alpha-D-manno-Heptose 1-phosphate + Orthophosphate (R09771, EC 3.1.3.83). Catalysed by D-glycero-D-manno-heptose 1,7-bisphosphate phosphatase: gmhB.
4) D-glycero-alpha-D-manno-Heptose 1-phosphate => GDP-D-glycero-alpha-D-manno-heptose. Reaction R09772. No gene is listed for this step.

Further reactions:
* D-Fructose 6-phosphate <=> D-Mannose 6-phosphate. D-Mannose 6-phosphate <=> D-Fructose 6-phosphate (R00772, EC 5.3.1.8). Catalysed by mannose-6-phosphate isomerase: manA (LJN55_10855).
* 1,6-Anhydro-N-acetyl-beta-muramate => N-Acetylmuramic acid 6-phosphate. ATP + 1,6-Anhydro-N-acetyl-beta-muramate + H2O <=> ADP + N-Acetylmuramic acid 6-phosphate (R12755, EC 2.7.1.170). Catalysed by anhydro-N-acetylmuramic acid kinase: anmK (LJN55_10650).
* UDP-glucuronate <=> UDP-D-galacturonate (R01385, EC 5.1.3.6). Catalysed by UDP-glucuronate 4-epimerase: LJN55_12870.
* UDP-glucose <=> UDP-alpha-D-galactose (R00291, EC 5.1.3.2). Catalysed by UDP-glucose 4-epimerase: galE (LJN55_15185).
* D-Glucose 1-phosphate => ADP-glucose. ATP + D-Glucose 1-phosphate <=> Diphosphate + ADP-glucose (R00948, EC 2.7.7.27). Catalysed by glucose-1-phosphate adenylyltransferase: glgC (LJN55_01645).
* alpha-D-Glucose 6-phosphate <=> D-Fructose 6-phosphate (R13199, EC 5.3.1.9). Catalysed by glucose-6-phosphate isomerase: pgi (LJN55_21575).

Name of this pathway: Biosynthesis of nucleotide sugars - Erwinia rhapontici
KEGG pathway erp01250
Class: Pathway map

Modules complete in this genome:
* CMP-KDO biosynthesis, ribulose-5P => CMP-KDO (M00063)
* ADP-LDmanHep biosynthesis, sedoheptulose-7P => ADP-LDmanHep (M00064)
* UDP-Glc biosynthesis, Glc => UDP-Glc (M00549)
* Und-P-alpha-L-Ara4N biosynthesis, UDP-Glc => UDP-L-Ara4FN => Und-P-alpha-L-Ara4N (M00761)
* UDP-Gal biosynthesis, Gal => UDP-Gal (M00554)
* dTDP-L-Rha biosynthesis, Glc-1P => dTDP-L-Rha (M00793)
* UDP-GlcNAc biosynthesis, prokaryotes, Fru-6P => UDP-GlcNAc (M00909)
* UDP-MurNAc biosynthesis, Fru-6P => UDP-MurNAc (M00995)
* UDP-GlcA/GalA biosynthesis, UDP-Glc => UDP-GlcA => UDP-GalA (M00999)
* UDP-ManNAcA biosynthesis, UDP-GlcNAc => UDP-ManNAcA (M01014)
* dTDP-D-Fuc4NAc biosynthesis, Glc-1P => dTDP-D-Fuc4NAc (M01025)
